# Cardiolipin Biosynthesis CL(i-13:0/i-20:0/i-12:0/i-16:0) (SMP0059622, PW060561)

Organism: Homo sapiens
Category: Disease

## Summary
Cardiolipin (CL) is an important component of the inner mitochondrial membrane where it constitutes about 20% of the total lipid composition. It is essential for the optimal function of numerous enzymes that are involved in mitochondrial energy metabolism. (Wikipedia) Cardiolipin biosynthesis occurs mainly in the mitochondria, but there also exists an alternative synthesis route for CDP-diacylglycerol that takes place in the endoplasmic reticulum. This second route may supplement this pathway. All membrane-localized enzymes are coloured dark green in the image. First, dihydroxyacetone phosphate (or glycerone phosphate) from glycolysis is used by the cytosolic enzyme glycerol-3-phosphate dehydrogenase [NAD(+)] to synthesize sn-glycerol 3-phosphate. Second, the mitochondrial outer membrane enzyme glycerol-3-phosphate acyltransferase esterifies an acyl-group to the sn-1 position of sn-glycerol 3-phosphate to form 1-acyl-sn-glycerol 3-phosphate (lysophosphatidic acid or LPA). Third, the enzyme 1-acyl-sn-glycerol-3-phosphate acyltransferase converts LPA into phosphatidic acid (PA or 1,2-diacyl-sn-glycerol 3-phosphate) by esterifying an acyl-group to the sn-2 position of the glycerol backbone. PA is then transferred to the inner mitochondrial membrane to continue cardiolipin synthesis. Fourth, magnesium-dependent phosphatidate cytidylyltransferase catalyzes the conversion of PA into CDP-diacylglycerol. Fifth, CDP-diacylglycerol--glycerol-3-phosphate 3-phosphatidyltransferase synthesizes phosphatidylglycerophosphate (PGP). Sixth, phosphatidylglycerophosphatase and protein-tyrosine phosphatase dephosphorylates PGP to form phosphatidylglycerol (PG). Last, cardiolipin synthase catalyzes the synthesis of cardiolipin by transferring a phosphatidyl group from a second CDP-diacylglycerol to PG. It requires a divalent metal cation cofactor. Newly synthesized cardiolipins undergo remodeling, a process carried out by the enzyme tafazzin. A mutated tafazzin gene disrupts this post-synthetic remodeling and causes Barth syndrome (BTHS), an X-linked human disease (PMID: 16973164). BTHS patients seem to lack acyl specificity and consequently, many potential cardiolipin species can exist (PMID: 16226238).

## Proteins
Phosphatidate cytidylyltransferase 2 (CDS2, O95674); Cardiolipin synthase (CRLS1, Q9UJA2); CDP-diacylglycerol--glycerol-3-phosphate 3-phosphatidyltransferase, mitochondrial (PGS1, Q32NB8); Glycerol-3-phosphate acyltransferase 1, mitochondrial (GPAM, Q9HCL2); Glycerol-3-phosphate dehydrogenase [NAD(+)], cytoplasmic (GPD1, P21695); Phosphatidylglycerophosphatase and protein-tyrosine phosphatase 1 (PTPMT1, Q8WUK0); 1-acyl-sn-glycerol-3-phosphate acyltransferase epsilon (AGPAT5, Q9NUQ2)

## Metabolites
CDP-DG(i-12:0/i-16:0); CDP-DG(i-13:0/i-20:0); CL(i-13:0/i-20:0/i-12:0/i-16:0); Coenzyme A; Cytidine monophosphate; Cytidine triphosphate; Dihydroxyacetone phosphate; Glycerol 3-phosphate; Hydrogen Ion; Isoeicosanoyl-CoA; Isotridecanoyl-CoA; LPA(i-13:0/0:0); NAD; NADH; PA(i-13:0/i-20:0); PG(i-13:0/i-20:0); PGP(i-13:0/i-20:0); Phosphate; Pyrophosphate; Water

## Steps
1. NADH + Dihydroxyacetone phosphate + Hydrogen Ion => NAD + Glycerol 3-phosphate; catalyst: Glycerol-3-phosphate dehydrogenase [NAD(+)], cytoplasmic (GPD1)
2. Isotridecanoyl-CoA + Glycerol 3-phosphate => Coenzyme A + LPA(i-13:0/0:0); catalyst: Glycerol-3-phosphate acyltransferase 1, mitochondrial (GPAM)
3. LPA(i-13:0/0:0) + Isoeicosanoyl-CoA => Coenzyme A + PA(i-13:0/i-20:0); catalyst: 1-acyl-sn-glycerol-3-phosphate acyltransferase epsilon (AGPAT5)
4. Cytidine triphosphate + PA(i-13:0/i-20:0) => CDP-DG(i-13:0/i-20:0) + Pyrophosphate; catalyst: Phosphatidate cytidylyltransferase 2 (CDS2); EC 2.7.7.41
5. CDP-DG(i-13:0/i-20:0) + Glycerol 3-phosphate => Cytidine monophosphate + PGP(i-13:0/i-20:0); catalyst: CDP-diacylglycerol--glycerol-3-phosphate 3-phosphatidyltransferase, mitochondrial (PGS1); EC 2.7.8.5
6. Water + PGP(i-13:0/i-20:0) => PG(i-13:0/i-20:0) + Phosphate; catalyst: Phosphatidylglycerophosphatase and protein-tyrosine phosphatase 1 (PTPMT1)
7. CDP-DG(i-12:0/i-16:0) + PG(i-13:0/i-20:0) => Cytidine monophosphate + CL(i-13:0/i-20:0/i-12:0/i-16:0); catalyst: Cardiolipin synthase (CRLS1)

## Linked pathways
Glycolysis via Dihydroxyacetone phosphate

## References
PMID 16678169, PMID 21173190, PMID 22409430, PMID 18238778, PMID 16460752, PMID 24549054, PMID 7772607, PMID 14702039, PMID 17974005